One subsystem of AGORA2 Escherichia coli O104 H4 str 01 09591, a genome-scale metabolic model of Escherichia coli O104 H4 str 01 09591, version 2.01: 18 reactions and 9 genes.

- L-alanyl-L-aspartate + H2O <=> L-alanine + L-aspartate in the cytosol. Hydrolysis of L-alanyl-L-aspartate (EC 3.4.11.23), encoded by (HUSEC41_RS00865 or WP_001018194.1) or HUSEC41_RS24900 or HUSEC41_RS13710 or HUSEC41_RS05240 or HUSEC41_RS01305 or HUSEC41_RS04680 or (HUSEC41_RS14410 or WP_000133582.1) or HUSEC41_RS04680.
- L-alanyl-L-glutamine + H2O <=> L-alanine + L-glutamine in the cytosol. Hydrolysis of L-alanyl-L-glutamine (EC 3.4.11.23), encoded by (WP_001018194.1 or HUSEC41_RS00865) or HUSEC41_RS24900 or HUSEC41_RS13710 or HUSEC41_RS05240 or HUSEC41_RS01305 or HUSEC41_RS04680 or (HUSEC41_RS14410 or WP_000133582.1) or HUSEC41_RS04680.
- L-alanyl-L-glutamate + H2O <=> L-alanine + L-glutamate in the cytosol. Hydrolysis of L-alanyl-L-glutamate (EC 3.4.11.23), encoded by (WP_001018194.1 or HUSEC41_RS00865) or HUSEC41_RS24900 or HUSEC41_RS13710 or HUSEC41_RS05240 or HUSEC41_RS01305 or HUSEC41_RS04680 or (WP_000133582.1 or HUSEC41_RS14410) or HUSEC41_RS04680.
- L-alanylglycine + H2O <=> L-alanine + Glycine in the cytosol. Hydrolysis of L-alanylglycine (EC 3.4.11.23), encoded by (WP_001018194.1 or HUSEC41_RS00865) or HUSEC41_RS24900 or HUSEC41_RS13710 or HUSEC41_RS05240 or HUSEC41_RS01305 or HUSEC41_RS04680 or (WP_000133582.1 or HUSEC41_RS14410) or HUSEC41_RS04680.
- L-alanyl-L-histidine + H2O <=> L-alanine + L-histidine in the cytosol. Hydrolysis of L-alanyl-L-histidine (EC 3.4.11.23), encoded by (HUSEC41_RS00865 or WP_001018194.1) or HUSEC41_RS24900 or HUSEC41_RS13710 or HUSEC41_RS05240 or HUSEC41_RS01305 or HUSEC41_RS04680 or (HUSEC41_RS14410 or WP_000133582.1) or HUSEC41_RS04680.
- L-alanyl-L-leucine + H2O <=> L-alanine + L-leucine in the cytosol. Hydrolysis of L-alanyl-L-leucine (EC 3.4.11.23), encoded by (HUSEC41_RS00865 or WP_001018194.1) or HUSEC41_RS24900 or HUSEC41_RS13710 or HUSEC41_RS05240 or HUSEC41_RS01305 or HUSEC41_RS04680 or (HUSEC41_RS14410 or WP_000133582.1) or HUSEC41_RS04680.
- L-alanyl-L-threonine + H2O <=> L-alanine + L-threonine in the cytosol. Hydrolysis of L-alanyl-L-threonine (EC 3.4.11.23), encoded by (WP_001018194.1 or HUSEC41_RS00865) or HUSEC41_RS24900 or HUSEC41_RS13710 or HUSEC41_RS05240 or HUSEC41_RS01305 or HUSEC41_RS04680 or (HUSEC41_RS14410 or WP_000133582.1) or HUSEC41_RS04680.
- H2O + L-methionyl-L-alanine <=> L-alanine + L-methionine in the cytosol. Hydrolysis of L-methionyl-L-alanine (EC 3.4.11.23), encoded by (WP_001018194.1 or HUSEC41_RS00865) or HUSEC41_RS24900 or HUSEC41_RS13710 or HUSEC41_RS05240 or HUSEC41_RS01305 or HUSEC41_RS04680 or (HUSEC41_RS14410 or WP_000133582.1) or HUSEC41_RS04680.
- Glycyl-L-methionine + H2O <=> Glycine + L-methionine in the cytosol. Hydrolysis of Glycyl-L-methionine (EC 3.4.11.23), encoded by (WP_001018194.1 or HUSEC41_RS00865) or HUSEC41_RS24900 or HUSEC41_RS13710 or HUSEC41_RS05240 or HUSEC41_RS01305 or HUSEC41_RS04680 or (WP_000133582.1 or HUSEC41_RS14410) or HUSEC41_RS04680.
- Glycyl-L-asparagine + H2O <=> L-asparagine + Glycine in the cytosol. Hydrolysis of Glycyl-L-asparagine (EC 3.4.11.23), encoded by (HUSEC41_RS00865 or WP_001018194.1) or HUSEC41_RS24900 or HUSEC41_RS13710 or HUSEC41_RS05240 or HUSEC41_RS01305 or HUSEC41_RS04680 or (WP_000133582.1 or HUSEC41_RS14410) or HUSEC41_RS04680.
- Glycyl-L-aspartate + H2O <=> L-aspartate + Glycine in the cytosol. Hydrolysis of Glycyl-L-aspartate (EC 3.4.11.23), encoded by (WP_001018194.1 or HUSEC41_RS00865) or HUSEC41_RS24900 or HUSEC41_RS13710 or HUSEC41_RS05240 or HUSEC41_RS01305 or HUSEC41_RS04680 or (HUSEC41_RS14410 or WP_000133582.1) or HUSEC41_RS04680.
- Glycyl-L-glutamine + H2O <=> L-glutamine + Glycine in the cytosol. Hydrolysis of Glycyl-L-glutamine (EC 3.4.11.23), encoded by (HUSEC41_RS00865 or WP_001018194.1) or HUSEC41_RS24900 or HUSEC41_RS13710 or HUSEC41_RS05240 or HUSEC41_RS01305 or HUSEC41_RS04680 or (HUSEC41_RS14410 or WP_000133582.1) or HUSEC41_RS04680.
- Glycyl-L-glutamate + H2O <=> L-glutamate + Glycine in the cytosol. Hydrolysis of Glycyl-L-glutamate (EC 3.4.11.23), encoded by (HUSEC41_RS00865 or WP_001018194.1) or HUSEC41_RS24900 or HUSEC41_RS13710 or HUSEC41_RS05240 or HUSEC41_RS01305 or HUSEC41_RS04680 or (HUSEC41_RS14410 or WP_000133582.1) or HUSEC41_RS04680.
- Glycylleucine + H2O <=> Glycine + L-leucine in the cytosol. Hydrolysis of Glycylleucine (EC 3.4.11.2), encoded by (WP_001018194.1 or HUSEC41_RS00865) or HUSEC41_RS24900 or HUSEC41_RS13710 or HUSEC41_RS05240 or HUSEC41_RS01305 or HUSEC41_RS04680 or (HUSEC41_RS14410 or WP_000133582.1) or HUSEC41_RS04680.
- Glycylphenylalanine + H2O <=> Glycine + L-phenylalanine in the cytosol. Hydrolysis of Glycylphenylalanine (EC 3.4.11.2), encoded by (WP_001018194.1 or HUSEC41_RS00865) or HUSEC41_RS24900 or HUSEC41_RS13710 or HUSEC41_RS05240 or HUSEC41_RS01305 or HUSEC41_RS04680 or (HUSEC41_RS14410 or WP_000133582.1) or HUSEC41_RS04680.
- Glycylproline + H2O <=> Glycine + L-proline in the cytosol. Hydrolysis of Prolylglycine (EC 3.4.13.18), encoded by (HUSEC41_RS00865 or WP_001018194.1) or HUSEC41_RS24900 or HUSEC41_RS13710 or HUSEC41_RS05240 or HUSEC41_RS01305 or HUSEC41_RS04680 or (WP_000133582.1 or HUSEC41_RS14410) or HUSEC41_RS04680.
- Glycyl-L-tyrosine + H2O <=> Glycine + L-tyrosine in the cytosol. Hydrolysis of Glycyl-L-tyrosine (EC 3.4.11.23), encoded by (HUSEC41_RS00865 or WP_001018194.1) or HUSEC41_RS24900 or HUSEC41_RS13710 or HUSEC41_RS05240 or HUSEC41_RS01305 or HUSEC41_RS04680 or (WP_000133582.1 or HUSEC41_RS14410) or HUSEC41_RS04680.
- Gly-Cys + H2O => L-cysteine + Glycine in the cytosol. Gly-Cys aminopeptidase, encoded by (HUSEC41_RS00865 or WP_001018194.1) or HUSEC41_RS24900 or HUSEC41_RS13710 or HUSEC41_RS05240 or HUSEC41_RS01305 or HUSEC41_RS04680 or (HUSEC41_RS14410 or WP_000133582.1) or HUSEC41_RS04680.

Genes: HUSEC41_RS00865, WP_001018194.1, HUSEC41_RS24900, HUSEC41_RS13710, HUSEC41_RS05240, HUSEC41_RS01305, HUSEC41_RS04680, HUSEC41_RS14410, WP_000133582.1

Subsystem: Peptide metabolism